Model Exported from COBRA Toolbox (emilpaulitz/PCM): MetaCyc:pyrimidine ribonucleosides salvage I
Organism: an organism or community that the file does not name
3 reactions and 7 genes.

- Adenosine 5-triphosphate + Cytidine → Adenosine 5-diphosphate + Cytidine 5-monophosphate + H+, proton in the chloroplast. ATP:cytidine 5'-phosphotransferase (EC 2.7.1.213, 2.7.1.48), encoded by lcl_NC_037267.1_prot_XP_024396829.1_447 or lcl_NC_037267.1_prot_XP_024396830.1_448 or lcl_NC_037267.1_prot_XP_024396831.1_449 or lcl_NC_037267.1_prot_XP_024396832.1_450 or lcl_NC_037267.1_prot_XP_024396833.1_451. Imported from aragem model, gpr from Uniprot
- H2O, water + H+, proton + Cytidine → Ammonia + Uridine in the chloroplast. cytidine aminohydrolase (EC 3.5.4.5), encoded by Potri.006G150600 or Potri.018G066400. Evidence and GPR from Uniprot or BRENDA
- Adenosine 5-triphosphate + Uridine → Adenosine 5-diphosphate + H+, proton + Uridine 5-phosphate in the chloroplast. ATP:uridine 5'-phosphotransferase (EC 2.7.1.213, 2.7.1.48), encoded by lcl_NC_037267.1_prot_XP_024396829.1_447 or lcl_NC_037267.1_prot_XP_024396830.1_448 or lcl_NC_037267.1_prot_XP_024396831.1_449 or lcl_NC_037267.1_prot_XP_024396832.1_450 or lcl_NC_037267.1_prot_XP_024396833.1_451. Imported from aragem model, gpr from Uniprot